One subsystem of iBif452 (opencobra/cobratoolbox), a genome-scale metabolic model of an organism or community that the file does not name: 6 reactions and 1 gene.

reaction | equation | compartment | EC | gene rule | PMID
aerobactin transport via ton system (extracellular) | H+ [extracellular space] -> H+ [cytosol] + Aerobactin_C22H36N4O13 [extracellular space] | several | - | BIFADO_01254 | -
aerobactin transport via ABC system (periplasm) | ATP_C10H16N5O13P3 [cytosol] + H2O_H2O [cytosol] + Aerobactin_C22H36N4O13 [extracellular space] -> ADP_C10H15N5O10P2 [cytosol] + H+ [cytosol] + Phosphate_H3O4P [cytosol] + Aerobactin_C22H36N4O13 [cytosol] | several | - | BIFADO_01254 | -
aerobactin reductase | Flavin adenine dinucleotide reduced_C27H35N9O15P2 + 2 Aerobactin_C22H36N4O13 -> 2 H+ + Flavin adenine dinucleotide oxidized_C27H33N9O15P2 + 2 Fe2+_Fe + 2 aerobactin minus Fe3_C22H33N4O13 | cytosol | - | BIFADO_01254 | -
aerobactin secretion (to periplasm) | H+ [extracellular space] + aerobactin minus Fe3_C22H33N4O13 [cytosol] -> H+ [cytosol] + aerobactin minus Fe3_C22H33N4O13 [extracellular space] | several | - | BIFADO_01254 | -
aerobactin reductase | 2 Aerobactin_C22H36N4O13 + Reduced FMN_C17H21N4O9P -> 2 H+ + FMN_C17H21N4O9P + 2 Fe2+_Fe + 2 aerobactin minus Fe3_C22H33N4O13 | cytosol | - | BIFADO_01254 | -
aerobactin reductase | 2 Aerobactin_C22H36N4O13 + Reduced riboflavin_C17H22N4O6 -> 2 H+ + Riboflavin_C17H20N4O6 + 2 Fe2+_Fe + 2 aerobactin minus Fe3_C22H33N4O13 | cytosol | - | BIFADO_01254 | -

Subsystem: aerobactin